Reactions with no subsystem in Nocardia nova SH22a (part 1 of 3)
Subsystem of KBase model GCF_000523235.1, a genome-scale metabolic model of Nocardia nova SH22a. It holds 227 reactions and 442 genes.

1. FACOAL160(ISO) (rxn05250_c0), EC 6.2.1.3
   ATP + CoA + fa6 → PPi + AMP + fa6coa  (cytosol)
   Genes: NONO_RS26495 and NONO_RS21685 and NONO_RS20965 and NONO_RS20605 and NONO_RS31735 and NONO_RS24985 and NONO_RS16590 and NONO_RS16320 and NONO_RS37185 and NONO_RS36580 and NONO_RS13050 and NONO_RS31500 and NONO_RS29100 and NONO_RS06765 and NONO_RS24955 and NONO_RS05340 and NONO_RS16575 and NONO_RS26115 and NONO_RS18935 and NONO_RS31765 and NONO_RS14375 and NONO_RS19180 and NONO_RS02665 and NONO_RS16275 and NONO_RS04015 and NONO_RS17910 and NONO_RS16280 and NONO_RS09050 and NONO_RS16245 and NONO_RS03345 and NONO_RS08220 and NONO_RS16550 and NONO_RS20615 and NONO_RS13170 and NONO_RS13585 and NONO_RS37165 and NONO_RS25545 and NONO_RS25060 and NONO_RS25000 and NONO_RS18760 and NONO_RS23070 and NONO_RS07135 and NONO_RS14300 and NONO_RS13965 and NONO_RS15750 and NONO_RS21080 and NONO_RS13485 and NONO_RS19035 and NONO_RS03175 and NONO_RS23460 and NONO_RS13535 and NONO_RS17880 and NONO_RS01705 and NONO_RS21440 and NONO_RS08555 and NONO_RS18480 and NONO_RS18905 and NONO_RS38075 and NONO_RS10220 and NONO_RS17630 and NONO_RS17460 and NONO_RS25725 and NONO_RS31415 and NONO_RS12545 and NONO_RS16545 and NONO_RS24930 and NONO_RS18990 and NONO_RS19005 and NONO_RS13540 and NONO_RS24870 and NONO_RS23675 and NONO_RS07085 and NONO_RS03290 and NONO_RS08215 and NONO_RS13460 and NONO_RS13020 and NONO_RS02525

2. isohexadecanoyl-1-acylglycerol-3-phosphate O-acyltransferase (rxn10219_c0), EC 2.3.1.51
   fa6coa + 1-isohexadecanoyl-sn-glycerol 3-phosphate → CoA + H+ + 1,2-diisohexadecanoyl-sn-glycerol 3-phosphate  (cytosol)
   Genes: NONO_RS32680 and NONO_RS34480 and NONO_RS00555 and NONO_RS09885 and NONO_RS11595 and NONO_RS03370 and NONO_RS00550

3. isohexadecanoyl-phosphatidate cytidylyltransferase (rxn10225_c0), EC 2.7.7.41
   CTP + 1,2-diisohexadecanoyl-sn-glycerol 3-phosphate ⇌ PPi + H+ + CDP-1,2-diisohexadecanoylglycerol  (cytosol)
   Genes: NONO_RS27555

4. isohexadecanoyl-CDPdiacylglycerol-serine O-phosphatidyltransferase (rxn10231_c0), EC 2.7.8.8
   L-Serine + CDP-1,2-diisohexadecanoylglycerol → CMP + 2 H+ + Diisohexadecanoylphosphatidylserine  (cytosol)
   Genes: NONO_RS35195

5. isohexadecanoyl-phosphatidylserine decarboxylase (rxn10237_c0), EC 4.1.1.65
   2 H+ + Diisohexadecanoylphosphatidylserine ⇌ CO2 + Diisohexadecanoylphosphatidylethanolamine  (cytosol)
   Genes: NONO_RS35190

6. isohexadecanoyl-CDPdiacylglycerol:sn-glycerol-3-phosphate 3-phosphatidyltransferase (rxn10264_c0), EC 2.7.8.5
   Glycerol-3-phosphate + CDP-1,2-diisohexadecanoylglycerol ⇌ CMP + Diisohexadecanoylphosphatidylglycerophosphate  (cytosol)
   Genes: NONO_RS37410 and NONO_RS26735 and NONO_RS15705 and NONO_RS22835

7. isohexadecanoyl-glycerol-3-phosphate O-acyltransferase (rxn10210_c0), EC 2.3.1.15
   Glycerol-3-phosphate + fa6coa → CoA + 1-isohexadecanoyl-sn-glycerol 3-phosphate  (cytosol)
   Genes: NONO_RS03375

8. 14-methyl-pentadecanoyl-ACP:[acyl-carrier-protein] transferase (rxn05456_c0), EC 2.3.1.0
   CoA + 2 H+ + 14-methyl-pentadecanoyl-ACP ⇌ fa6coa + ACP  (cytosol)
   Genes: NONO_RS07595 and NONO_RS38475 and NONO_RS38580 and NONO_RS07590 and NONO_RS03180 and NONO_RS37180 and NONO_RS03170 and NONO_RS38485 and NONO_RS37800 and NONO_RS10325 and NONO_RS04370 and NONO_RS07605 and NONO_RS38480

9. [Acyl-carrier-protein] acetyltransferase (rxn05457_c0)
   CoA + Myristoyl-ACP ⇌ Myristoyl-CoA + ACP  (cytosol)
   Genes: NONO_RS07595 and NONO_RS38475 and NONO_RS38580 and NONO_RS07590 and NONO_RS03180 and NONO_RS37180 and NONO_RS03170 and NONO_RS38485 and NONO_RS37800 and NONO_RS10325 and NONO_RS04370 and NONO_RS07605 and NONO_RS38480

10. myristoyl-glycerol-3-phosphate O-acyltransferase (rxn10203_c0), EC 2.3.1.15
   Glycerol-3-phosphate + Myristoyl-CoA → CoA + 1-tetradecanoyl-sn-glycerol 3-phosphate  (cytosol)
   Genes: NONO_RS03375

11. myristoyl-1-acylglycerol-3-phosphate O-acyltransferase (rxn10212_c0), EC 2.3.1.51
   H+ + Myristoyl-CoA + 1-tetradecanoyl-sn-glycerol 3-phosphate → CoA + 1,2-ditetradecanoyl-sn-glycerol 3-phosphate  (cytosol)
   Genes: NONO_RS32680 and NONO_RS34480 and NONO_RS00555 and NONO_RS09885 and NONO_RS11595 and NONO_RS03370 and NONO_RS00550

12. stearyl-ACP:[acyl-carrier-protein] transferase (rxn05459_c0), EC 2.3.1.3
   CoA + H+ + Octodecanoyl-ACP ⇌ strcoa + ACP  (cytosol)
   Genes: NONO_RS07595 and NONO_RS38475 and NONO_RS38580 and NONO_RS07590 and NONO_RS03180 and NONO_RS37180 and NONO_RS03170 and NONO_RS38485 and NONO_RS37800 and NONO_RS10325 and NONO_RS04370 and NONO_RS07605 and NONO_RS38480

13. stearoyl-1-acylglycerol-3-phosphate O-acyltransferase (rxn10213_c0), EC 2.3.1.51
   H+ + strcoa + 1-octadecanoyl-sn-glycerol 3-phosphate → CoA + 1,2-dioctadecanoyl-sn-glycerol 3-phosphate  (cytosol)
   Genes: NONO_RS34480 and NONO_RS32680 and NONO_RS00555 and NONO_RS09885 and NONO_RS11595 and NONO_RS03370 and NONO_RS00550

14. 13-methyl-tetra-decanoyl-ACP:[acyl-carrier-protein] transferase (rxn05453_c0), EC 2.3.1.0
   CoA + 2 H+ + 13-methyl-tetra-decanoyl-ACP ⇌ fa3coa + ACP  (cytosol)
   Genes: NONO_RS07595 and NONO_RS07590 and NONO_RS03180 and NONO_RS38580 and NONO_RS37180 and NONO_RS03170 and NONO_RS38485 and NONO_RS37800 and NONO_RS10325 and NONO_RS04370 and NONO_RS38475 and NONO_RS07605 and NONO_RS38480

15. isopentadecanoyl-glycerol-3-phosphate O-acyltransferase (rxn10208_c0), EC 2.3.1.15
   Glycerol-3-phosphate + fa3coa → CoA + 1-isopentadecanoyl-sn-glycerol 3-phosphate  (cytosol)
   Genes: NONO_RS03375

16. isopentadecanoyl-1-acylglycerol-3-phosphate O-acyltransferase (rxn10217_c0), EC 2.3.1.51
   fa3coa + 1-isopentadecanoyl-sn-glycerol 3-phosphate → CoA + H+ + 1,2-diisopentadecanoyl-sn-glycerol 3-phosphate  (cytosol)
   Genes: NONO_RS34480 and NONO_RS32680 and NONO_RS00555 and NONO_RS09885 and NONO_RS11595 and NONO_RS03370 and NONO_RS00550

17. isopentadecanoyl-phosphatidate cytidylyltransferase (rxn10223_c0), EC 2.7.7.41
   CTP + 1,2-diisopentadecanoyl-sn-glycerol 3-phosphate ⇌ PPi + H+ + CDP-1,2-diisopentadecanoylglycerol  (cytosol)
   Genes: NONO_RS27555

18. isopentadecanoyl-CDPdiacylglycerol:sn-glycerol-3-phosphate 3-phosphatidyltransferase (rxn10262_c0), EC 2.7.8.5
   Glycerol-3-phosphate + CDP-1,2-diisopentadecanoylglycerol ⇌ CMP + Diisopentadecanoylphosphatidylglycerophosphate  (cytosol)
   Genes: NONO_RS37410 and NONO_RS26735 and NONO_RS15705 and NONO_RS22835

19. isopentadecanoyl-CDPdiacylglycerol-serine O-phosphatidyltransferase (rxn10229_c0), EC 2.7.8.8
   L-Serine + CDP-1,2-diisopentadecanoylglycerol → CMP + 2 H+ + Diisopentadecanoylphosphatidylserine  (cytosol)
   Genes: NONO_RS35195

20. isopentadecanoyl-phosphatidylserine decarboxylase (rxn10235_c0), EC 4.1.1.65
   2 H+ + Diisopentadecanoylphosphatidylserine ⇌ CO2 + Diisopentadecanoylphosphatidylethanolamine  (cytosol)
   Genes: NONO_RS35190

21. 2-methylbutanoyl-CoA:[acyl-carrier-protein] transferase (rxn05358_c0), EC 2.3.1.0
   2-Methylbutyryl-CoA + ACP ⇌ CoA + H+ + 2-methylbutyryl-ACP  (cytosol)
   Genes: NONO_RS07595 and NONO_RS07590 and NONO_RS03180 and NONO_RS38580 and NONO_RS37180 and NONO_RS03170 and NONO_RS38485 and NONO_RS37800 and NONO_RS10325 and NONO_RS04370 and NONO_RS38475 and NONO_RS07605 and NONO_RS38480

22. 4-methyl-3-oxo-hexanoyl-ACP:malonyl-[acyl-carrier-protein] C-acyltransferase (decarboxylating) (rxn05359_c0), EC 2.3.1.0
   Malonyl-acyl-carrierprotein- + 2-methylbutyryl-ACP → CO2 + ACP + 4-methyl-3-oxo-hexanoyl-ACP  (cytosol)
   Genes: NONO_RS35180 and NONO_RS05370 and NONO_RS03240 and NONO_RS06665 and NONO_RS09625 and NONO_RS09620 and NONO_RS36800 and NONO_RS10315 and NONO_RS35730 and NONO_RS19550 and NONO_RS20005

23. 2-methylpropionyl-CoA:[acyl-carrier-protein] transferase (rxn05408_c0), EC 2.3.1.0
   Isobutyryl-CoA + ACP ⇌ CoA + H+ + isobutyryl-ACP  (cytosol)
   Genes: NONO_RS07595 and NONO_RS07590 and NONO_RS03180 and NONO_RS38580 and NONO_RS37180 and NONO_RS03170 and NONO_RS38485 and NONO_RS37800 and NONO_RS10325 and NONO_RS04370 and NONO_RS38475 and NONO_RS07605 and NONO_RS38480

24. 2-methylpropionyl-ACP:malonyl-[acyl-carrier-protein] C-acyltransferase (decarboxylating) (rxn05409_c0), EC 2.3.1.0
   Malonyl-acyl-carrierprotein- + isobutyryl-ACP → CO2 + ACP + 4-methyl-3-oxo-pentanoyl-ACP  (cytosol)
   Genes: NONO_RS35180 and NONO_RS05370 and NONO_RS03240 and NONO_RS06665 and NONO_RS09625 and NONO_RS09620 and NONO_RS36800 and NONO_RS10315 and NONO_RS35730 and NONO_RS19550 and NONO_RS20005

25. 14-methyl-hexa-decanoyl-ACP:[acyl-carrier-protein] transferase (rxn05452_c0), EC 2.3.1.0
   CoA + 2 H+ + 14-methyl-hexa-decanoyl-ACP ⇌ fa12coa + ACP  (cytosol)
   Genes: NONO_RS07595 and NONO_RS07590 and NONO_RS03180 and NONO_RS38580 and NONO_RS37180 and NONO_RS03170 and NONO_RS38485 and NONO_RS37800 and NONO_RS10325 and NONO_RS04370 and NONO_RS38475 and NONO_RS07605 and NONO_RS38480

26. anteisoheptadecanoyl-1-acylglycerol-3-phosphate O-acyltransferase (rxn10215_c0), EC 2.3.1.51
   fa12coa + 1-anteisoheptadecanoyl-sn-glycerol 3-phosphate → CoA + H+ + 1,2-dianteisoheptadecanoyl-sn-glycerol 3-phosphate  (cytosol)
   Genes: NONO_RS32680 and NONO_RS34480 and NONO_RS00555 and NONO_RS09885 and NONO_RS11595 and NONO_RS03370 and NONO_RS00550

27. anteisoheptadecanoyl-phosphatidate cytidylyltransferase (rxn10221_c0), EC 2.7.7.41
   CTP + 1,2-dianteisoheptadecanoyl-sn-glycerol 3-phosphate ⇌ PPi + H+ + CDP-1,2-dianteisoheptadecanoylglycerol  (cytosol)
   Genes: NONO_RS27555

28. anteisoheptadecanoyl-CDPdiacylglycerol-serine O-phosphatidyltransferase (rxn10227_c0), EC 2.7.8.8
   L-Serine + CDP-1,2-dianteisoheptadecanoylglycerol → CMP + 2 H+ + Dianteisoheptadecanoylphosphatidylserine  (cytosol)
   Genes: NONO_RS35195

29. anteisoheptadecanoyl-phosphatidylserine decarboxylase (rxn10233_c0), EC 4.1.1.65
   2 H+ + Dianteisoheptadecanoylphosphatidylserine ⇌ CO2 + Dianteisoheptadecanoylphosphatidylethanolamine  (cytosol)
   Genes: NONO_RS35190

30. GramNegativeBiomass auto biomass (bio1_biomass)
   35.5403 H2O + 40.1102 ATP + 0.00309647 NAD + 0.00309647 NADP + 0.00309647 CoA + 0.00309647 FAD + 0.00309647 Pyridoxal phosphate + 0.00309647 S-Adenosyl-L-methionine + 0.219088 L-Glutamate + 0.00309647 Heme + 0.00309647 Mn2+ + 0.50987 Glycine + 0.00309647 Zn2+ + 0.427934 L-Alanine + 0.135407 GTP + 0.285438 L-Lysine + 0.200831 L-Aspartate + 0.00309647 GSH + 0.00309647 Sulfate + 0.246697 L-Arginine + 0.0841036 CTP + 0.219088 L-Glutamine + 0.179456 L-Serine + 0.00309647 TPP + 0.00309647 Cu2+ + 0.127801 L-Methionine + 0.0908319 UTP + 0.00309647 Ca2+ + 0.0472019 L-Tryptophan + 0.154519 L-Phenylalanine + 0.120677 L-Tyrosine + 0.0761465 L-Cysteine + 0.00309647 Tetrahydrofolate + 0.00309647 Cl- + 0.375389 L-Leucine + 0.0103154 dATP + 0.00309647 Putrescine + 0.0792636 L-Histidine + 0.184355 L-Proline + 0.200831 L-Asparagine + 0.00309647 Co2+ + 0.352233 L-Valine + 0.211073 L-Threonine + 0.00309647 Calomide + 0.00309647 10-Formyltetrahydrofolate + 0.00309647 K+ + 0.00309647 Riboflavin + 0.02172 dGTP + 0.00309647 Mg + 0.00309647 Spermidine + 0.241799 L-Isoleucine + 0.00309647 5-Methyltetrahydrofolate + 0.02172 dCTP + 0.0103154 TTP + 0.00309647 Siroheme + 0.0250106 Bactoprenyl diphosphate + 0.00309647 Fe2+ + 0.00309647 fe3 + 0.00309647 ACP + 0.00309647 2-Demethylmenaquinone 8 + 0.0250106 core oligosaccharide lipid A + 0.00309647 Menaquinone 8 + 0.010648 phosphatidylethanolamine dioctadecanoyl + 0.010648 Phosphatidylglycerol dioctadecanoyl + 0.00309647 Ubiquinone-8 + 0.0250106 Peptidoglycan polymer (n subunits) + 0.010648 Diisoheptadecanoylphosphatidylethanolamine + 0.010648 Dianteisoheptadecanoylphosphatidylethanolamine + 0.010648 Diisoheptadecanoylphosphatidylglycerol + 0.010648 Dianteisoheptadecanoylphosphatidylglycerol + 0.010648 Stearoylcardiolipin (B. subtilis) + 0.010648 Isoheptadecanoylcardiolipin (B. subtilis) + 0.010648 Anteisoheptadecanoylcardiolipin (B. subtilis) + Protein biosynthesis + DNA replication + RNA transcription → 40 ADP + 39.9969 Phosphate + 0.484589 PPi + 40 H+ + 0.00309647 Dimethylbenzimidazole + 0.00309647 Cobinamide + Biomass + 0.00309647 apo-ACP + 0.0250106 Peptidoglycan polymer (n-1 subunits)  (cytosol)

31. Peptidoglycan subunit synthesis (rxn10199_c0)
   Undecaprenyl-diphospho-N-acetylmuramoyl--N-acetylglucosamine-L-ala-D-glu-meso-2-6-diaminopimeloyl-D-ala-D-ala + Peptidoglycan polymer (n-1 subunits) ⇌ Bactoprenyl diphosphate + Peptidoglycan polymer (n subunits)  (cytosol)
   Genes: NONO_RS37735 and NONO_RS37030 and NONO_RS01800 and NONO_RS37000

32. anteisoheptadecanoyl-CDPdiacylglycerol:sn-glycerol-3-phosphate 3-phosphatidyltransferase (rxn10260_c0), EC 2.7.8.5
   Glycerol-3-phosphate + CDP-1,2-dianteisoheptadecanoylglycerol ⇌ CMP + Dianteisoheptadecanoylphosphatidylglycerophosphate  (cytosol)
   Genes: NONO_RS37410 and NONO_RS26735 and NONO_RS15705 and NONO_RS22835

33. anteisoheptadecanoyl-Phosphatidylglycerophosphate phosphohydrolase (rxn10266_c0), EC 3.1.3.27
   H2O + Dianteisoheptadecanoylphosphatidylglycerophosphate → Phosphate + H+ + Dianteisoheptadecanoylphosphatidylglycerol  (cytosol)

34. anteisoheptadecanoyl-cardiolipin synthase (rxn10338_c0)
   2 Dianteisoheptadecanoylphosphatidylglycerol → Glycerol + Anteisoheptadecanoylcardiolipin (B. subtilis)  (cytosol)

35. anteisoheptadecanoyl-glycerol-3-phosphate O-acyltransferase (rxn10206_c0), EC 2.3.1.15
   Glycerol-3-phosphate + fa12coa → CoA + 1-anteisoheptadecanoyl-sn-glycerol 3-phosphate  (cytosol)
   Genes: NONO_RS03375

36. 12-methyl-tetra-decanoyl-ACP:[acyl-carrier-protein] transferase (rxn05451_c0), EC 2.3.1.0
   CoA + 2 H+ + 12-methyl-tetra-decanoyl-ACP ⇌ fa4coa + ACP  (cytosol)
   Genes: NONO_RS07595 and NONO_RS38475 and NONO_RS38580 and NONO_RS07590 and NONO_RS03180 and NONO_RS37180 and NONO_RS03170 and NONO_RS38485 and NONO_RS37800 and NONO_RS10325 and NONO_RS04370 and NONO_RS07605 and NONO_RS38480

37. anteisopentadecanoyl-glycerol-3-phosphate O-acyltransferase (rxn10209_c0), EC 2.3.1.15
   Glycerol-3-phosphate + fa4coa → CoA + 1-anteisopentadecanoyl-sn-glycerol 3-phosphate  (cytosol)
   Genes: NONO_RS03375

38. anteisopentadecanoyl-1-acylglycerol-3-phosphate O-acyltransferase (rxn10218_c0), EC 2.3.1.51
   fa4coa + 1-anteisopentadecanoyl-sn-glycerol 3-phosphate → CoA + H+ + 1,2-dianteisopentadecanoyl-sn-glycerol 3-phosphate  (cytosol)
   Genes: NONO_RS34480 and NONO_RS32680 and NONO_RS00555 and NONO_RS09885 and NONO_RS11595 and NONO_RS03370 and NONO_RS00550

39. anteisopentadecanoyl-phosphatidate cytidylyltransferase (rxn10224_c0), EC 2.7.7.41
   CTP + 1,2-dianteisopentadecanoyl-sn-glycerol 3-phosphate ⇌ PPi + H+ + CDP-1,2-dianteisopentadecanoylglycerol  (cytosol)
   Genes: NONO_RS27555

40. anteisopentadecanoyl-CDPdiacylglycerol-serine O-phosphatidyltransferase (rxn10230_c0), EC 2.7.8.8
   L-Serine + CDP-1,2-dianteisopentadecanoylglycerol → CMP + 2 H+ + Dianteisopentadecanoylphosphatidylserine  (cytosol)
   Genes: NONO_RS35195

41. anteisopentadecanoyl-phosphatidylserine decarboxylase (rxn10236_c0), EC 4.1.1.65
   2 H+ + Dianteisopentadecanoylphosphatidylserine ⇌ CO2 + Dianteisopentadecanoylphosphatidylethanolamine  (cytosol)
   Genes: NONO_RS35190

42. anteisopentadecanoyl-CDPdiacylglycerol:sn-glycerol-3-phosphate 3-phosphatidyltransferase (rxn10263_c0), EC 2.7.8.5
   Glycerol-3-phosphate + CDP-1,2-dianteisopentadecanoylglycerol ⇌ CMP + Dianteisopentadecanoylphosphatidylglycerophosphate  (cytosol)
   Genes: NONO_RS37410 and NONO_RS26735 and NONO_RS15705 and NONO_RS22835

43. 12-methyl-tridecanoyl-ACP:[acyl-carrier-protein] transferase (rxn05455_c0), EC 2.3.1.0
   CoA + 2 H+ + 12-methyl-tridecanoyl-ACP ⇌ fa1coa + ACP  (cytosol)
   Genes: NONO_RS07595 and NONO_RS07590 and NONO_RS03180 and NONO_RS38580 and NONO_RS37180 and NONO_RS03170 and NONO_RS38485 and NONO_RS37800 and NONO_RS10325 and NONO_RS04370 and NONO_RS38475 and NONO_RS07605 and NONO_RS38480

44. isotetradecanoyl-1-acylglycerol-3-phosphate O-acyltransferase (rxn10216_c0), EC 2.3.1.51
   fa1coa + 1-isotetradecanoyl-sn-glycerol 3-phosphate → CoA + H+ + 1,2-diisotetradecanoyl-sn-glycerol 3-phosphate  (cytosol)
   Genes: NONO_RS34480 and NONO_RS32680 and NONO_RS00555 and NONO_RS09885 and NONO_RS11595 and NONO_RS03370 and NONO_RS00550

45. isotetradecanoyl-phosphatidate cytidylyltransferase (rxn10222_c0), EC 2.7.7.41
   CTP + 1,2-diisotetradecanoyl-sn-glycerol 3-phosphate ⇌ PPi + H+ + CDP-1,2-diisotetradecanoylglycerol  (cytosol)
   Genes: NONO_RS27555

46. isotetradecanoyl-CDPdiacylglycerol-serine O-phosphatidyltransferase (rxn10228_c0), EC 2.7.8.8
   L-Serine + CDP-1,2-diisotetradecanoylglycerol → CMP + 2 H+ + Diisotetradecanoylphosphatidylserine  (cytosol)
   Genes: NONO_RS35195

47. isotetradecanoyl-phosphatidylserine decarboxylase (rxn10234_c0), EC 4.1.1.65
   2 H+ + Diisotetradecanoylphosphatidylserine ⇌ CO2 + Diisotetradecanoylphosphatidylethanolamine  (cytosol)
   Genes: NONO_RS35190

48. isotetradecanoyl-CDPdiacylglycerol:sn-glycerol-3-phosphate 3-phosphatidyltransferase (rxn10261_c0), EC 2.7.8.5
   Glycerol-3-phosphate + CDP-1,2-diisotetradecanoylglycerol ⇌ CMP + Diisotetradecanoylphosphatidylglycerophosphate  (cytosol)
   Genes: NONO_RS37410 and NONO_RS26735 and NONO_RS15705 and NONO_RS22835

49. isotetradecanoyl-glycerol-3-phosphate O-acyltransferase (rxn10207_c0), EC 2.3.1.15
   Glycerol-3-phosphate + fa1coa → CoA + 1-isotetradecanoyl-sn-glycerol 3-phosphate  (cytosol)
   Genes: NONO_RS03375

50. 15-methyl-hexa-decanoyl-ACP:[acyl-carrier-protein] transferase (rxn05454_c0), EC 2.3.1.0
   CoA + 2 H+ + 15-methyl-hexa-decanoyl-ACP ⇌ fa11coa + ACP  (cytosol)
   Genes: NONO_RS07595 and NONO_RS38475 and NONO_RS38580 and NONO_RS07590 and NONO_RS03180 and NONO_RS37180 and NONO_RS03170 and NONO_RS38485 and NONO_RS37800 and NONO_RS10325 and NONO_RS04370 and NONO_RS07605 and NONO_RS38480

51. isoheptadecanoyl-glycerol-3-phosphate O-acyltransferase (rxn10205_c0), EC 2.3.1.15
   Glycerol-3-phosphate + fa11coa → CoA + 1-isoheptadecanoyl-sn-glycerol 3-phosphate  (cytosol)
   Genes: NONO_RS03375

52. isoheptadecanoyl-1-acylglycerol-3-phosphate O-acyltransferase (rxn10214_c0), EC 2.3.1.51
   fa11coa + 1-isoheptadecanoyl-sn-glycerol 3-phosphate → CoA + H+ + 1,2-diisoheptadecanoyl-sn-glycerol 3-phosphate  (cytosol)
   Genes: NONO_RS34480 and NONO_RS32680 and NONO_RS00555 and NONO_RS09885 and NONO_RS11595 and NONO_RS03370 and NONO_RS00550

53. isoheptadecanoyl-phosphatidate cytidylyltransferase (rxn10220_c0), EC 2.7.7.41
   CTP + 1,2-diisoheptadecanoyl-sn-glycerol 3-phosphate ⇌ PPi + H+ + CDP-1,2-diisoheptadecanoylglycerol  (cytosol)
   Genes: NONO_RS27555

54. isoheptadecanoyl-CDPdiacylglycerol-serine O-phosphatidyltransferase (rxn10226_c0), EC 2.7.8.8
   L-Serine + CDP-1,2-diisoheptadecanoylglycerol → CMP + 2 H+ + Diisoheptadecanoylphosphatidylserine  (cytosol)
   Genes: NONO_RS35195

55. isoheptadecanoyl-phosphatidylserine decarboxylase (rxn10232_c0), EC 4.1.1.65
   2 H+ + Diisoheptadecanoylphosphatidylserine ⇌ CO2 + Diisoheptadecanoylphosphatidylethanolamine  (cytosol)
   Genes: NONO_RS35190

56. isoheptadecanoyl-CDPdiacylglycerol:sn-glycerol-3-phosphate 3-phosphatidyltransferase (rxn10259_c0), EC 2.7.8.5
   Glycerol-3-phosphate + CDP-1,2-diisoheptadecanoylglycerol ⇌ CMP + Diisoheptadecanoylphosphatidylglycerophosphate  (cytosol)
   Genes: NONO_RS37410 and NONO_RS26735 and NONO_RS15705 and NONO_RS22835

57. isoheptadecanoyl-Phosphatidylglycerophosphate phosphohydrolase (rxn10265_c0), EC 3.1.3.27
   H2O + Diisoheptadecanoylphosphatidylglycerophosphate → Phosphate + H+ + Diisoheptadecanoylphosphatidylglycerol  (cytosol)

58. isoheptadecanoyl-cardiolipin synthase (rxn10337_c0)
   2 Diisoheptadecanoylphosphatidylglycerol → Glycerol + Isoheptadecanoylcardiolipin (B. subtilis)  (cytosol)

59. 3-methylbutanoyl-CoA:[acyl-carrier-protein] transferase (rxn05383_c0), EC 2.3.1.0
   Isovaleryl-CoA + ACP ⇌ CoA + H+ + isovaleryl-ACP  (cytosol)
   Genes: NONO_RS07595 and NONO_RS07590 and NONO_RS03180 and NONO_RS38580 and NONO_RS37180 and NONO_RS03170 and NONO_RS38485 and NONO_RS37800 and NONO_RS10325 and NONO_RS04370 and NONO_RS38475 and NONO_RS07605 and NONO_RS38480

60. 3-methylbutanoyl-ACP:malonyl-[acyl-carrier-protein] C-acyltransferase (decarboxylating) (rxn05384_c0), EC 2.3.1.0
   Malonyl-acyl-carrierprotein- + isovaleryl-ACP → CO2 + ACP + 5-methyl-3-oxo-hexanoyl-ACP  (cytosol)
   Genes: NONO_RS35180 and NONO_RS05370 and NONO_RS03240 and NONO_RS06665 and NONO_RS09625 and NONO_RS09620 and NONO_RS36800 and NONO_RS10315 and NONO_RS35730 and NONO_RS19550 and NONO_RS20005

61. [Acyl-carrier-protein] acetyltransferase (rxn12933_c0)
   Lauroyl-CoA + ACP → CoA + Dodecanoyl-ACP  (cytosol)

62. 5-methyl-3-oxo-hexanoyl-ACP:NADP+ oxidoreductase (rxn05385_c0), EC 1.1.1.0
   NADPH + H+ + 5-methyl-3-oxo-hexanoyl-ACP ⇌ NADP + 5-methyl-3-hydroxy-hexanoyl-ACP  (cytosol)
   Genes: NONO_RS18810 and NONO_RS16510 and NONO_RS18815 and NONO_RS20380 and NONO_RS02535 and NONO_RS19025 and NONO_RS20975 and NONO_RS29125 and NONO_RS01575 and NONO_RS17895 and NONO_RS13710 and NONO_RS17955 and NONO_RS13875 and NONO_RS25730 and NONO_RS10230 and NONO_RS17750 and NONO_RS05865 and NONO_RS10020 and NONO_RS13180 and NONO_RS21085 and NONO_RS07410 and NONO_RS20995 and NONO_RS25740 and NONO_RS09550 and NONO_RS24905 and NONO_RS21510 and NONO_RS21585 and NONO_RS13600 and NONO_RS21190 and NONO_RS13635 and NONO_RS18790 and NONO_RS21175 and NONO_RS13560 and NONO_RS21290 and NONO_RS17965 and NONO_RS21745 and NONO_RS20660 and NONO_RS20510 and NONO_RS11495 and NONO_RS16340 and NONO_RS13820 and NONO_RS13005 and NONO_RS16300 and NONO_RS20625 and NONO_RS18940 and NONO_RS20805 and NONO_RS25015 and NONO_RS21140 and NONO_RS13590 and NONO_RS26020 and NONO_RS14080 and NONO_RS14735 and NONO_RS17840 and NONO_RS19445 and NONO_RS13455 and NONO_RS16530 and NONO_RS20940 and NONO_RS36475 and NONO_RS37265 and NONO_RS24165 and NONO_RS29110 and NONO_RS21765 and NONO_RS18930

63. 5-methyl-3-hydroxy-hexanoyl-ACP hydro-lyase (rxn05386_c0), EC 4.2.1.0
   5-methyl-3-hydroxy-hexanoyl-ACP → H2O + 5-methyl-trans-hex-2-enoyl-ACP  (cytosol)

64. 5-methyl-trans-hex-2-enoyl-ACP:NADP+ oxidoreductase (A-specific) (rxn05387_c0), EC 1.3.1.0
   NADPH + H+ + 5-methyl-trans-hex-2-enoyl-ACP → NADP + 5-methyl-hexanoyl-ACP  (cytosol)
   Genes: NONO_RS10145

65. 5-methyl-hexanoyl-ACP:malonyl-[acyl-carrier-protein] C-acyltransferase (decarboxylating) (rxn05388_c0), EC 2.3.1.0
   Malonyl-acyl-carrierprotein- + 5-methyl-hexanoyl-ACP → CO2 + ACP + 7-methyl-3-oxo-octanoyl-ACP  (cytosol)
   Genes: NONO_RS35180 and NONO_RS05370 and NONO_RS03240 and NONO_RS06665 and NONO_RS09620 and NONO_RS09625 and NONO_RS36800 and NONO_RS10315 and NONO_RS35730 and NONO_RS19550 and NONO_RS20005

66. 7-methyl-3-oxo-octanoyl-ACP:NADP+ oxidoreductase (rxn05389_c0), EC 1.1.1.0
   NADPH + H+ + 7-methyl-3-oxo-octanoyl-ACP ⇌ NADP + 7-methyl-3-hydroxy-octanoyl-ACP  (cytosol)
   Genes: NONO_RS18815 and NONO_RS18810 and NONO_RS20380 and NONO_RS16510 and NONO_RS02535 and NONO_RS19025 and NONO_RS20975 and NONO_RS29125 and NONO_RS01575 and NONO_RS17895 and NONO_RS13710 and NONO_RS17750 and NONO_RS13600 and NONO_RS17955 and NONO_RS13875 and NONO_RS25730 and NONO_RS13180 and NONO_RS24905 and NONO_RS05865 and NONO_RS25740 and NONO_RS10020 and NONO_RS09550 and NONO_RS10230 and NONO_RS21585 and NONO_RS20995 and NONO_RS21510 and NONO_RS21085 and NONO_RS07410 and NONO_RS21190 and NONO_RS13635 and NONO_RS21175 and NONO_RS18790 and NONO_RS13560 and NONO_RS17965 and NONO_RS21290 and NONO_RS21745 and NONO_RS20660 and NONO_RS20510 and NONO_RS11495 and NONO_RS13820 and NONO_RS13005 and NONO_RS20625 and NONO_RS16300 and NONO_RS16340 and NONO_RS18940 and NONO_RS20805 and NONO_RS25015 and NONO_RS21140 and NONO_RS26020 and NONO_RS13590 and NONO_RS14080 and NONO_RS14735 and NONO_RS17840 and NONO_RS16530 and NONO_RS19445 and NONO_RS13455 and NONO_RS20940 and NONO_RS36475 and NONO_RS37265 and NONO_RS24165 and NONO_RS29110 and NONO_RS21765 and NONO_RS18930

67. 7-methyl-3-hydroxy-octanoyl-ACP hydro-lyase (rxn05390_c0), EC 4.2.1.0
   7-methyl-3-hydroxy-octanoyl-ACP → H2O + 7-methyl-trans-oct-2-enoyl-ACP  (cytosol)

68. 7-methyl-trans-oct-2-enoyl-ACP:NAD+ oxidoreductase (A-specific) (rxn05440_c0), EC 1.3.1.0
   NADH + H+ + 7-methyl-trans-oct-2-enoyl-ACP → NAD + 7-methyl-octanoyl-ACP  (cytosol)
   Genes: NONO_RS20375

69. 7-methyl-octanoyl-ACP:malonyl-[acyl-carrier-protein] C-acyltransferase (decarboxylating) (rxn05392_c0), EC 2.3.1.0
   Malonyl-acyl-carrierprotein- + 7-methyl-octanoyl-ACP → CO2 + ACP + 9-methyl-3-oxo-decanoyl-ACP  (cytosol)
   Genes: NONO_RS35180 and NONO_RS05370 and NONO_RS03240 and NONO_RS06665 and NONO_RS09620 and NONO_RS09625 and NONO_RS36800 and NONO_RS10315 and NONO_RS35730 and NONO_RS19550 and NONO_RS20005

70. 9-methyl-3-oxo-decanoyl-ACP:NADP+ oxidoreductase (rxn05393_c0), EC 1.1.1.0
   NADPH + H+ + 9-methyl-3-oxo-decanoyl-ACP ⇌ NADP + 9-methyl-3-hydroxy-decanoyl-ACP  (cytosol)
   Genes: NONO_RS18810 and NONO_RS16510 and NONO_RS20380 and NONO_RS18815 and NONO_RS02535 and NONO_RS13875 and NONO_RS19025 and NONO_RS20975 and NONO_RS29125 and NONO_RS01575 and NONO_RS17895 and NONO_RS13710 and NONO_RS17955 and NONO_RS17750 and NONO_RS13600 and NONO_RS10230 and NONO_RS25730 and NONO_RS13180 and NONO_RS24905 and NONO_RS05865 and NONO_RS21085 and NONO_RS20995 and NONO_RS07410 and NONO_RS09550 and NONO_RS21585 and NONO_RS10020 and NONO_RS21510 and NONO_RS25740 and NONO_RS21190 and NONO_RS13635 and NONO_RS18790 and NONO_RS21175 and NONO_RS13560 and NONO_RS21290 and NONO_RS17965 and NONO_RS21745 and NONO_RS20660 and NONO_RS20510 and NONO_RS11495 and NONO_RS13820 and NONO_RS16340 and NONO_RS20625 and NONO_RS16300 and NONO_RS13005 and NONO_RS18940 and NONO_RS20805 and NONO_RS25015 and NONO_RS21140 and NONO_RS26020 and NONO_RS13590 and NONO_RS14080 and NONO_RS14735 and NONO_RS17840 and NONO_RS13455 and NONO_RS19445 and NONO_RS16530 and NONO_RS20940 and NONO_RS36475 and NONO_RS37265 and NONO_RS24165 and NONO_RS29110 and NONO_RS21765 and NONO_RS18930

71. 9-methyl-3-hydroxy-decanoyl-ACP hydro-lyase (rxn05394_c0), EC 4.2.1.0
   9-methyl-3-hydroxy-decanoyl-ACP → H2O + 9-methyl-trans-dec-2-enoyl-ACP  (cytosol)

72. 9-methyl-trans-dec-2-enoyl-ACP:NAD+ oxidoreductase (A-specific) (rxn05441_c0), EC 1.3.1.0
   NADH + H+ + 9-methyl-trans-dec-2-enoyl-ACP → NAD + 9-methyl-decanoyl-ACP  (cytosol)
   Genes: NONO_RS20375

73. 9-methyl-decanoyl-ACP:malonyl-[acyl-carrier-protein] C-acyltransferase (decarboxylating) (rxn05396_c0), EC 2.3.1.0
   Malonyl-acyl-carrierprotein- + 9-methyl-decanoyl-ACP → CO2 + ACP + 11-methyl-3-oxo-dodecanoyl-ACP  (cytosol)
   Genes: NONO_RS35180 and NONO_RS05370 and NONO_RS03240 and NONO_RS06665 and NONO_RS09625 and NONO_RS09620 and NONO_RS36800 and NONO_RS10315 and NONO_RS35730 and NONO_RS19550 and NONO_RS20005

74. 11-methyl-3-oxo-dodecanoyl-ACP:NADP+ oxidoreductase (rxn05397_c0), EC 1.1.1.0
   NADPH + H+ + 11-methyl-3-oxo-dodecanoyl-ACP ⇌ NADP + 11-methyl-3-hydroxy-dodecanoyl-ACP  (cytosol)
   Genes: NONO_RS18810 and NONO_RS16510 and NONO_RS20380 and NONO_RS18815 and NONO_RS02535 and NONO_RS05865 and NONO_RS19025 and NONO_RS20975 and NONO_RS29125 and NONO_RS01575 and NONO_RS17895 and NONO_RS13710 and NONO_RS17750 and NONO_RS13600 and NONO_RS17955 and NONO_RS10230 and NONO_RS13875 and NONO_RS13180 and NONO_RS24905 and NONO_RS25730 and NONO_RS21085 and NONO_RS20995 and NONO_RS07410 and NONO_RS09550 and NONO_RS21585 and NONO_RS25740 and NONO_RS21510 and NONO_RS21190 and NONO_RS13635 and NONO_RS18790 and NONO_RS21175 and NONO_RS13560 and NONO_RS21290 and NONO_RS17965 and NONO_RS21745 and NONO_RS20660 and NONO_RS20510 and NONO_RS11495 and NONO_RS13820 and NONO_RS16340 and NONO_RS20625 and NONO_RS13005 and NONO_RS16300 and NONO_RS18940 and NONO_RS20805 and NONO_RS25015 and NONO_RS21140 and NONO_RS26020 and NONO_RS13590 and NONO_RS14080 and NONO_RS14735 and NONO_RS17840 and NONO_RS16530 and NONO_RS13455 and NONO_RS19445 and NONO_RS20940 and NONO_RS24165 and NONO_RS36475 and NONO_RS37265 and NONO_RS10020 and NONO_RS29110 and NONO_RS21765 and NONO_RS18930

75. 11-methyl-3-hydroxy-dodecanoyl-ACP hydro-lyase (rxn05398_c0), EC 4.2.1.0
   11-methyl-3-hydroxy-dodecanoyl-ACP → H2O + 11-methyl-trans-dodec-2-enoyl-ACP  (cytosol)

76. 11-methyl-trans-dodec-2-enoyl-ACP:NAD+ oxidoreductase (A-specific) (rxn05442_c0), EC 1.3.1.0
   NADH + H+ + 11-methyl-trans-dodec-2-enoyl-ACP → NAD + 11-methyl-dodecanoyl-ACP  (cytosol)
   Genes: NONO_RS20375

77. 11-methyl-dodecanoyl-ACP:malonyl-[acyl-carrier-protein] C-acyltransferase (decarboxylating) (rxn05400_c0), EC 2.3.1.0
   Malonyl-acyl-carrierprotein- + 11-methyl-dodecanoyl-ACP → CO2 + ACP + 13-methyl-3-oxo-tetra-decanoyl-ACP  (cytosol)
   Genes: NONO_RS35180 and NONO_RS05370 and NONO_RS03240 and NONO_RS06665 and NONO_RS09620 and NONO_RS09625 and NONO_RS36800 and NONO_RS10315 and NONO_RS35730 and NONO_RS19550 and NONO_RS20005

78. 13-methyl-3-oxo-tetra-decanoyl-ACP:NADP+ oxidoreductase (rxn05401_c0), EC 1.1.1.0
   NADPH + H+ + 13-methyl-3-oxo-tetra-decanoyl-ACP ⇌ NADP + 13-methyl-3-hydroxy-tetra-decanoyl-ACP  (cytosol)
   Genes: NONO_RS18810 and NONO_RS16510 and NONO_RS20380 and NONO_RS18815 and NONO_RS25730 and NONO_RS02535 and NONO_RS19025 and NONO_RS20975 and NONO_RS29125 and NONO_RS01575 and NONO_RS17895 and NONO_RS13710 and NONO_RS17955 and NONO_RS17750 and NONO_RS13600 and NONO_RS10230 and NONO_RS13875 and NONO_RS13180 and NONO_RS24905 and NONO_RS05865 and NONO_RS21085 and NONO_RS20995 and NONO_RS07410 and NONO_RS09550 and NONO_RS21585 and NONO_RS25740 and NONO_RS21510 and NONO_RS21190 and NONO_RS13635 and NONO_RS18790 and NONO_RS21175 and NONO_RS13560 and NONO_RS21290 and NONO_RS17965 and NONO_RS21745 and NONO_RS20660 and NONO_RS20510 and NONO_RS11495 and NONO_RS13820 and NONO_RS16340 and NONO_RS20625 and NONO_RS13005 and NONO_RS16300 and NONO_RS18940 and NONO_RS20805 and NONO_RS25015 and NONO_RS21140 and NONO_RS26020 and NONO_RS13590 and NONO_RS14080 and NONO_RS14735 and NONO_RS17840 and NONO_RS16530 and NONO_RS13455 and NONO_RS19445 and NONO_RS20940 and NONO_RS36475 and NONO_RS37265 and NONO_RS10020 and NONO_RS24165 and NONO_RS29110 and NONO_RS21765 and NONO_RS18930